Reactions with no subsystem in Citrobacter freundii 4 7 47CFAA
Subsystem of AGORA2 Citrobacter freundii 4 7 47CFAA, a genome-scale metabolic model of Citrobacter freundii 4 7 47CFAA, version 2.01. It holds 40 reactions and 24 genes.

- ADP [cytosol] + 4 H+ [periplasm] + phosphate [cytosol] -> ATP [cytosol] + H2O [cytosol] + 3 H+ [cytosol]. ATP synthase (four protons for one ATP), periplasmatic, no gene assigned.
- 2 H+ [cytosol] + 0.5 O2 [cytosol] + Ubiquinol-8 [cytosol] -> H2O [cytosol] + 2 H+ [periplasm] + Ubiquinone-8 [cytosol]. cytochrome oxidase bd (ubiquinol-8: 2 protons), periplasmatic, no gene assigned.
- Formate [cytosol] + 3 H+ [cytosol] + Ubiquinone-8 [cytosol] -> CO2 [cytosol] + 2 H+ [periplasm] + Ubiquinol-8 [cytosol]. formate dehydrogenase (quinone-8: 2 protons), periplasmatic, no gene assigned.
- Reduced FMN + Isethionic acid + O2 -> FMN + glycolaldehyde + H2O + H+ + Sulfite in the cytosol. FMNH2-dependent monooxygenase (EC 1.14.14.5), encoded by HMPREF9428_RS08635 or WP_003831965.1. MetaNetX MNXR82815.
- Reduced FMN + methanesulfonate + O2 -> formaldehyde + FMN + H2O + H+ + Sulfite in the cytosol. FMNH2-dependent monooxygenase (methanesulfonate) (EC 1.14.14.34, 1.14.14.5, 1.14.14.), encoded by HMPREF9428_RS08635 or WP_003831965.1. MetaNetX MNXR82816.
- ethanesulfonate + Reduced FMN + O2 -> Acetaldehyde + FMN + H2O + H+ + Sulfite in the cytosol. FMNH2-dependent monooxygenase (ethanesulfonate), encoded by WP_003831965.1 or HMPREF9428_RS08635. MetaNetX MNXR82817.
- butanesulfonate + Reduced FMN + O2 -> Butanal + FMN + H2O + H+ + Sulfite in the cytosol. FMNH2-dependent monooxygenase (butanesulfonate) (EC 1.14.14.5), encoded by HMPREF9428_RS08635 or WP_003831965.1. MetaNetX MNXR82818.
- Reduced FMN + hexanesulfonate + O2 -> FMN + H2O + H+ + hexanal + Sulfite in the cytosol. FMN-dependent monooxygenase (hexanesulfonate), encoded by HMPREF9428_RS08635 or WP_003831965.1. MetaNetX MNXR94327.
- Reduced FMN + O2 + sulfoacetate -> FMN + glyoxylate + H2O + H+ + Sulfite in the cytosol. FMNH2-dependent monooxygenase (sulfoacetate), encoded by HMPREF9428_RS08635 or WP_003831965.1. MetaNetX MNXR82820.
- 2 Fe2+ + H+ + NAD+ <-> 2 Fe3+ + NADH in the cytosol. Fe2 NAD oxidoreductase, encoded by HMPREF9428_RS09130. MetaNetX MNXR7459.
- 0.0030965 10-Formyltetrahydrofolate + 0.0030965 2-Demethylmenaquinone 8 + 0.0030965 5-Methyltetrahydrofolate + 0.0030965 acyl carrier protein + 0.025011 Peptidoglycan polymer (n subunits) + 0.0030965 Adenosylcobalamin + 0.42793 L-alanine + 0.0030965 S-Adenosyl-L-methionine + 0.2467 L-arginine + 0.20083 L-asparagine + 0.20083 L-aspartate + 40.1102 ATP + 0.0030965 calcium(2+) + 0.0030965 Chloride + 0.010648 cardiolipin (tetraoctadecanoyl, n-C18:0) + 0.010648 cardiolipin (14-methyl-hexadecanoyl, anteiso-C17) + 0.010648 cardiolipin (15-methyl-hexadecanoyl, iso-C17) + 0.0030965 CoA + 0.0030965 Co2+ + 0.025011 core oligosaccharide lipid A + 0.084104 CTP + 0.0030965 Cu2+ + 0.076147 L-cysteine + 0.015348 dATP + 0.016693 dCTP + 0.016693 dGTP + DNA replication + 0.02504 dTDP-L-rhamnose + 0.015348 dTTP + 0.0030965 FAD + 0.0030965 Fe2+ + 0.0030965 Fe3+ + 0.21909 L-glutamine + 0.21909 L-glutamate + 0.50987 Glycine + 0.0030965 Reduced glutathione + 0.13541 GTP + 35.5403 H2O + 0.079264 L-histidine + 0.2418 L-isoleucine + 0.0030965 potassium + 0.02504 KDO(2)-lipid IV(A) with laurate + 0.37539 L-leucine + 0.28544 L-lysine + 0.1278 L-methionine + 0.0030965 magnesium + 0.0030965 Mn2+ + 0.0030965 Menaquinone 8 + 0.0030965 NAD+ + 0.0030965 NADP+ + 0.010648 phosphatidylethanolamine (dioctadecanoyl, n-C18:0) + 0.010648 Phosphatidylethanolamine (14-methyl-hexadecanoyl, anteiso-C17) + 0.010648 Phosphatidylethanolamine (15-methyl-hexadecanoyl, iso-C17) + 0.010648 Phosphatidylglycerol (dioctadecanoyl, n-C18:0) + 0.010648 Phosphatidylglycerol (14-methyl-hexadecanoyl, anteiso-C17) + 0.010648 Phosphatidylglycerol (15-methyl-hexadecanoyl, iso-C17) + 0.15452 L-phenylalanine + 0.0030965 Protoheme + 0.18435 L-proline + Protein biosynthesis + 0.0030965 Putrescine + 0.0030965 Pyridoxal 5-phosphate + 0.0030965 Ubiquinone-8 + 0.0030965 Riboflavin + RNA transcription + 0.17946 L-serine + 0.0030965 Siroheme + 0.0030965 sulfate + 0.0030965 Spermidine + 0.0030965 5,6,7,8-Tetrahydrofolate + 0.0030965 Thiamine diphosphate + 0.21107 L-threonine + 0.047202 L-tryptophan + 0.12068 L-tyrosine + 0.025011 Undecaprenyl diphosphate + 0.090832 UTP + 0.35223 L-valine + 0.0030965 Zinc -> 0.025011 Peptidoglycan polymer (n-1 subunits) + 40 ADP + 0.0030965 apoprotein + Produced biomass + 0.0030965 Cobinamide + 0.0030965 5,6-Dimethylbenzimidazole + 40 H+ + 39.9969 phosphate + 0.4846 Diphosphate in the cytosol. bio1, no gene assigned.
- H+ + NADH + Riboflavin -> NAD+ + Reduced riboflavin in the cytosol. flavin reductase (NAD) (EC 1.5.1.36, 1.5.1.41), encoded by HMPREF9428_RS10565. MetaNetX MNXR82867.
- Reduced ferredoxin + NADP+ -> Oxidized ferredoxin + H+ + NADPH in the cytosol. frdo (EC 1.18.1.2), encoded by WP_003825200.1 or WP_003833748.1 or HMPREF9428_RS23330.
- Hydrogen [cytosol] + 2 H+ [cytosol] + Ubiquinone-8 [cytosol] -> 2 H+ [periplasm] + Ubiquinol-8 [cytosol]. hydrogenase (ubiquinone-8: 2 protons), periplasmatic, no gene assigned.
- H+ + NADH + Ubiquinone-8 -> NAD+ + Ubiquinol-8 in the cytosol. NADH dehydrogenase (ubiquinone-8 ) (EC 1.6.5.3), encoded by WP_003832263.1 or HMPREF9428_RS07790 or HMPREF9428_RS18240. MetaNetX MNXR83430.
- 4.5 H+ [cytosol] + NADH [cytosol] + Ubiquinone-8 [cytosol] -> 3.5 H+ [periplasm] + NAD+ [cytosol] + Ubiquinol-8 [cytosol]. NADH dehydrogenase (ubiquinone-8 & 3.5 protons), periplasmatic, no gene assigned.
- 2 H+ [cytosol] + Nitrate [cytosol] + Ubiquinol-8 [cytosol] -> H2O [cytosol] + 2 H+ [periplasm] + Nitrite [cytosol] + Ubiquinone-8 [cytosol]. Nitrate reductase (Ubiquinol-8), periplasmatic, no gene assigned.
- 5 H+ + 3 NADH + Nitrite -> 2 H2O + 3 NAD+ + Ammonium in the cytosol. nitrite Reductase (NADH) (EC 1.7.1.15), encoded by 742730.3.1216_51.peg or 742730.3.1217_49.peg or 742730.3.3926_49.peg. MetaNetX MNXR83471.
- 5 H+ + 3 NADPH + Nitrite -> 2 H2O + 3 NADP+ + Ammonium in the cytosol. Nitrite reductase (NADP) (EC 1.7.1.4), encoded by 742730.3.1216_51.peg or 742730.3.1217_49.peg or 742730.3.3926_49.peg. MetaNetX MNXR83472.
- 6 Ferricytochrome c + 2 H2O + Ammonium <-> 6 Ferrocytochrome C + 8 H+ + Nitrite in the cytosol. Cytochrome c nitrite reductase (EC 1.7.2.2), encoded by HMPREF9428_RS20050. MetaNetX MNXR93873.
- Nitrate [periplasm] + Ubiquinol-8 [cytosol] -> H2O [periplasm] + Nitrite [periplasm] + Ubiquinone-8 [cytosol]. Respiratory nitrate reductase, periplasmic (Ubiquinol), periplasmatic, no gene assigned.
- 2 H+ [periplasm] + 3 Menaquinol 8 [cytosol] + Nitrite [periplasm] -> 2 H2O [periplasm] + 3 Menaquinone 8 [cytosol] + Ammonium [periplasm]. Ammonia-forming cytochrome c nitrite reductase, periplasmic (Menaquinol), periplasmatic, no gene assigned.
- Hydrogen [cytosol] + 2 H+ [cytosol] + Menaquinone 8 [cytosol] -> 2 H+ [periplasm] + Menaquinol 8 [cytosol]. Hydrogenase (menaquinone8: 2 protons), periplasmatic, no gene assigned.
- 4 H+ [cytosol] + Menaquinol 8 [cytosol] + 0.5 O2 [cytosol] -> H2O [cytosol] + 4 H+ [periplasm] + Menaquinone 8 [cytosol]. Cytochrome oxidase, proton pump (Menaquinol), periplasmatic, no gene assigned.
- H+ + Menaquinone 8 + NADH -> Menaquinol 8 + NAD+ in the cytosol. NADH dehydrogenase (menaquinone-8 & 0 protons) (EC 1.6.5.3), encoded by HMPREF9428_RS18240 or HMPREF9428_RS07790 or WP_003832263.1. MetaNetX MNXR83428.
- 2 H+ [cytosol] + Menaquinol 8 [cytosol] + 0.5 O2 [cytosol] -> H2O [cytosol] + 2 H+ [periplasm] + Menaquinone 8 [cytosol]. cytochrome oxidase bd (menaquinol-8: 2 protons), periplasmatic, no gene assigned.
- Dimethyl sulfoxide + Menaquinol 8 -> Dimethyl sulfide + H2O + Menaquinone 8 in the cytosol. Dimethyl sulfoxide reductase (Menaquinol 8) (EC 1.8.5.3), encoded by HMPREF9428_RS08810 and HMPREF9428_RS06005 and HMPREF9428_RS08820. MetaNetX MNXR26703.
- Dimethyl sulfoxide [periplasm] + Menaquinol 8 [cytosol] -> Dimethyl sulfide [periplasm] + H2O [periplasm] + Menaquinone 8 [cytosol]. Dimethyl sulfoxide reductase (Menaquinol), periplasmatic, no gene assigned.
- 2 H+ [cytosol] + Menaquinol 8 [cytosol] + Nitrate [cytosol] -> H2O [cytosol] + 2 H+ [periplasm] + Menaquinone 8 [cytosol] + Nitrite [cytosol]. Nitrate reductase (Menaquinol-8), periplasmatic, no gene assigned.
- Menaquinol 8 [cytosol] + Nitrate [periplasm] -> H2O [periplasm] + Menaquinone 8 [cytosol] + Nitrite [periplasm]. Respiratory nitrate reductase, periplasmic (Menaquinol), periplasmatic, no gene assigned.
- 2 H+ [periplasm] + Nitrite [periplasm] + 3 Ubiquinol-8 [cytosol] -> 2 H2O [periplasm] + Ammonium [periplasm] + 3 Ubiquinone-8 [cytosol]. Ammonia-forming cytochrome c nitrite reductase, periplasmic (Ubiquinol), periplasmatic, no gene assigned.
- H+ + Menaquinol 8 + Trimethylamine N-oxide -> H2O + Menaquinone 8 + trimethylamine in the cytosol. Trimethylamine N-oxide reductase (menaquinol 8) (EC 1.6.6.9), encoded by HMPREF9428_RS08810 and HMPREF9428_RS06005 and HMPREF9428_RS08820. MetaNetX MNXR26708.
- H+ [periplasm] + Menaquinol 8 [cytosol] + Trimethylamine N-oxide [periplasm] -> H2O [periplasm] + Menaquinone 8 [cytosol] + trimethylamine [periplasm]. Trimethylamine N-oxide reductase menaquinol 8 (extracellular) irreversible, periplasmatic, no gene assigned.
- 2-Demethylmenaquinol 8 [cytosol] + H+ [periplasm] + Trimethylamine N-oxide [periplasm] <-> 2-Demethylmenaquinone 8 [cytosol] + H2O [periplasm] + trimethylamine [periplasm]. Trimethylamine N-oxide reductase demethylmenaquinol 8 (extracellular), periplasmatic, no gene assigned.
- 2-Demethylmenaquinone 8 + Hydrogen -> 2-Demethylmenaquinol 8 in the cytosol. Hydrogenase (Demethylmenaquinone-8: 2 protons) (EC 1.12.99.6), encoded by (HMPREF9428_RS17080 or HMPREF9428_RS11720) and (HMPREF9428_RS11725 or HMPREF9428_RS17095). MetaNetX MNXR69268.
- 2-Demethylmenaquinol 8 + Dimethyl sulfoxide -> 2-Demethylmenaquinone 8 + Dimethyl sulfide + H2O in the cytosol. Dimethyl sulfoxide reductase (Demethylmenaquinol 8) (EC 1.8.5.3), encoded by HMPREF9428_RS08820 and HMPREF9428_RS06005 and HMPREF9428_RS08810. MetaNetX MNXR26772.
- 2-Demethylmenaquinone 8 + H+ + NADH -> 2-Demethylmenaquinol 8 + NAD+ in the cytosol. NADH dehydrogenase (demethylmenaquinone-8 & 0 protons) (EC 1.6.5.3), encoded by HMPREF9428_RS07790 or HMPREF9428_RS18240 or WP_003832263.1. MetaNetX MNXR26765.
- 2-Demethylmenaquinol 8 [cytosol] + Dimethyl sulfoxide [periplasm] -> 2-Demethylmenaquinone 8 [cytosol] + Dimethyl sulfide [periplasm] + H2O [periplasm]. Dimethyl sulfoxide reductase (2-demethylmenaquinone), periplasmatic, no gene assigned.
- 2-Demethylmenaquinol 8 + H+ + Trimethylamine N-oxide -> 2-Demethylmenaquinone 8 + H2O + trimethylamine in the cytosol. Trimethylamine N-oxide reductase (demethylmenaquinol 8) (EC 1.6.6.9), encoded by HMPREF9428_RS08810 and HMPREF9428_RS08820 and HMPREF9428_RS06005. MetaNetX MNXR26771.
- Glycerol 3-phosphate + Chinone <-> Dihydroxyacetone phosphate + Hydroquinone in the cytosol. sn-glycerol 3-phosphate:quinone oxidoreductase, encoded by WP_003827328.1 or WP_003827626.1 or HMPREF9428_RS18170.

Genes: HMPREF9428_RS08810, HMPREF9428_RS06005, HMPREF9428_RS08820, HMPREF9428_RS08635, WP_003831965.1, HMPREF9428_RS09130, HMPREF9428_RS10565, WP_003825200.1, WP_003833748.1, HMPREF9428_RS23330, HMPREF9428_RS17080, HMPREF9428_RS11720, HMPREF9428_RS11725, HMPREF9428_RS17095, HMPREF9428_RS18240, HMPREF9428_RS07790, WP_003832263.1, 742730.3.1216_51.peg, 742730.3.1217_49.peg, 742730.3.3926_49.peg, HMPREF9428_RS20050, WP_003827328.1, WP_003827626.1, HMPREF9428_RS18170